One subsystem of Lactobacillus delbrueckii subsp. lactis (Tjmoutinho/Lactobacillus), a genome-scale metabolic model of Lactobacillus delbrueckii subsp. lactis: 6 reactions and 3 genes.
The model file names no subsystems; reactions are grouped by the subsystem or pathway that their identifiers have in BiGG, VMH, KEGG or MetaCyc, so a group may be only a fragment of its pathway.

reaction | equation | compartment | EC | gene rule | PMID
chenodeoxycholoyltaurine amidohydrolase | H2O + Taurochenodeoxycholate <=> Taurine + Chenodiol | cytosol | 3.5.1.24, 3.5.1.74 | 29397_._19_._peg_._256 or 29397_._19_._peg_._469 | -
Taurocholate amidohydrolase | H2O + Taurocholate <=> Taurine + Cholate | cytosol | 3.5.1.24 | 29397_._19_._peg_._256 or 29397_._19_._peg_._469 | -
Glycocholate amidohydrolase | H2O + Glycocholate <=> Glycine + Cholate | cytosol | 3.5.1.24 | 29397_._19_._peg_._256 or 29397_._19_._peg_._469 | -
Glycochenodeoxycholate amidohydrolase | H2O + Glycochenodeoxycholate <=> Glycine + Chenodiol | cytosol | 3.5.1.24 | 29397_._19_._peg_._256 or 29397_._19_._peg_._469 | -
3alpha,7alpha,12alpha-trihydroxy-5beta-cholanoyl-CoA:propanoyl-CoA C-acyltransferase | Propionyl-CoA + Choloyl-CoA <=> CoA + 3alpha,7alpha,12alpha-Trihydroxy-5beta-24-oxocholestanoyl-CoA | cytosol | 2.3.1.176 | 29397_._19_._peg_._1185 | -
Propanoyl-CoA:acetyl-CoA C-acyltransferase | Propionyl-CoA + Chenodeoxycholoyl-CoA <=> CoA + 3alpha,7alpha-Dihydroxy-5beta-24-oxocholestanoyl-CoA | cytosol | 2.3.1.176 | 29397_._19_._peg_._1185 | -

Genes: 29397_._19_._peg_._256, 29397_._19_._peg_._469, 29397_._19_._peg_._1185

Subsystem: Primary bile acid biosynthesis